One subsystem of EMBL GEMs Caulobacter crescentus CB15, a genome-scale metabolic model of Caulobacter crescentus CB15: 3 reactions and 4 genes.
The model file names no subsystems; reactions are grouped by the subsystem or pathway that their identifiers have in BiGG, VMH, KEGG or MetaCyc, so a group may be only a fragment of its pathway.

- H+ [periplasm] + 3 Hydroxyphenylacetic acid [periplasm] -> H+ [cytosol] + 3 Hydroxyphenylacetic acid [cytosol]. HPA permease, encoded by NP_419264.1 or NP_421157.1.
- H+ + NADH + O2 + 3 Hydroxyphenylacetic acid -> H2O + NAD+ + 3-4-Dihydroxyphenylacetate in the cytosol. HPA monooxygenase (EC 1.14.14.9), no gene assigned.
- Phenylacetic acid [extracellular space] <-> Phenylacetic acid [periplasm]. Phenylacetic acid transport via outer membrane porin, encoded by NP_419783.1 or NP_421268.1.

Subsystem: Aromatic Acid Breakdown